NAD salvage pathway I (PNC VI cycle) in an organism or community that the file does not name
Subsystem of Mada106 (Talon-Jost/SynCom), a genome-scale metabolic model of an organism or community that the file does not name. It holds 7 reactions and 4 genes.

reaction | equation | compartment | EC | gene rule | PMID
rxn00105_c0: ATP:nicotinamide-nucleotide adenylyltransferase | ATP + Nicotinamide ribonucleotide <=> PPi + NAD | cytosol | 2.7.7.18 | gnl_DSMZ_unitig_0_quiver_consensus_1111379_1111933 | -
rxn00938_c0: Nicotinamide amidohydrolase | H2O + Nicotinamide => NH3 + Niacin | cytosol | 3.5.1.19 | - | -
rxn01265_c0: Nicotinate D-ribonucleotide:diphosphate phosphoribosyltransferase | PRPP + Niacin => PPi + Nicotinate ribonucleotide | cytosol | 6.3.4.21, 2.4.2.11 | gnl_DSMZ_unitig_0_quiver_consensus_2173955_2175220 | -
rxn02155_c0: ATP:nicotinamide-nucleotide adenylyltransferase | ATP + Nicotinate ribonucleotide <=> PPi + Deamido-NAD | cytosol | 2.7.7.18 | gnl_DSMZ_unitig_0_quiver_consensus_1111379_1111933 | -
rxn00138_c0: deamido-NAD+:ammonia ligase (AMP-forming) | NH3 + ATP + Deamido-NAD => PPi + 2 H+ + NAD + AMP | cytosol | 6.3.5.1 | gnl_DSMZ_unitig_0_quiver_consensus_2399074_2400039 or gnl_DSMZ_unitig_0_quiver_consensus_3006259_3008349 | -
rxn00190_c0: Deamido-NAD+:L-glutamine amido-ligase (AMP-forming) | H2O + ATP + L-Glutamine + Deamido-NAD => PPi + 2 H+ + NAD + L-Glutamate + AMP | cytosol | 6.3.5.1 | gnl_DSMZ_unitig_0_quiver_consensus_3006259_3008349 | -
rxn08981_c0: nicotinic acid mononucleotide pyrophosphorylase | H2O + ATP + PRPP + Niacin => PPi + Phosphate + H+ + ADP + Nicotinate ribonucleotide | cytosol | 6.3.4.21, 2.4.2.11 | gnl_DSMZ_unitig_0_quiver_consensus_2173955_2175220 | -